Unassigned in Escherichia coli P0299917 4
Subsystem of AGORA2 Escherichia coli P0299917 4, a genome-scale metabolic model of Escherichia coli P0299917 4, version 2.01. It holds 5 reactions and 3 genes.

1. Propanoate:CoA ligase (AMP-forming) irreversible
   ATP + proton + Propionate -> Propinol adenylate + Diphosphate  (cytosol)
   Genes: ECP02999174_RS23285

2. Propinol Adenylate:Coa Ligase (AMP-Forming) Ec:6.2.1.17 Ec:6.2.1.1
   Propinol adenylate + Coenzyme A <-> AMP + proton + Propanoyl-CoA  (cytosol)
   Genes: ECP02999174_RS23285

3. ATP:(R)-Glycerate 3-Phosphotransferase Ec:2.7.1.31
   ATP + D-glycerate -> 3-Phospho-D-glycerate + ADP + proton  (cytosol)
   Genes: ECP02999174_RS02870

4. Isocitrate:NADP+ Oxidoreductase (Decarboxylating) Ec:1.1.1.42
   Isocitrate + Nicotinamide adenine dinucleotide phosphate <-> oxalatosuccinate(3-) + proton + Nicotinamide adenine dinucleotide phosphate - reduced  (cytosol)
   Genes: ECP02999174_RS06825

5. Oxalosuccinate:NADP+ Oxidoreductase (Decarboxylating) Ec:1.1.1.42
   oxalatosuccinate(3-) + proton -> 2-Oxoglutarate + Carbon dioxide  (cytosol)
   Genes: ECP02999174_RS06825